One subsystem of MAG1 (Sahak212/metabolic_models), a genome-scale metabolic model of an organism or community that the file does not name: 3 reactions and 25 genes.

- H2O + ATP → H+ + ADP + Phosphate in the cytosol. ATP phosphohydrolase (protein-secreting) (EC 7.6.2.2, 3.6.3.44), encoded by (gnl_Prokka_MAG1_2_651188_649491 and (gnl_Prokka_MAG1_2_649444_648623 or gnl_Prokka_MAG1_2_648529_648083)) or gnl_Prokka_MAG1_2_2340914_2339175 or gnl_Prokka_MAG1_2_1396673_1398268 or gnl_Prokka_MAG1_2_252929_254644 or gnl_Prokka_MAG1_2_593463_594233 or gnl_Prokka_MAG1_2_75781_76536 or gnl_Prokka_MAG1_2_1633705_1632641 or gnl_Prokka_MAG1_2_1855106_1856044 or gnl_Prokka_MAG1_2_1643578_1642508 or gnl_Prokka_MAG1_2_671776_672822 or gnl_Prokka_MAG1_2_1854165_1855076 or gnl_Prokka_MAG1_2_2092457_2091567 or gnl_Prokka_MAG1_2_2383284_2384222 or gnl_Prokka_MAG1_2_2384218_2384988 or gnl_Prokka_MAG1_2_1266027_1266935 or gnl_Prokka_MAG1_2_343070_344260 or gnl_Prokka_MAG1_2_1593229_1592537. KEGG R00086; MetaNetX MNXR96131.
- H2O [cytosol] + ATP [cytosol] + Phosphate [extracellular space] → H+ [cytosol] + ADP [cytosol] + 2 Phosphate [cytosol]. phosphate-transporting ATPase (EC 3.6.3.27, 3.A.1.7.-, 7.3.2.1), encoded by gnl_Prokka_MAG1_2_75781_76536 or gnl_Prokka_MAG1_2_671776_672816. MetaNetX MNXR102870.
- H2O [cytosol] + ATP [cytosol] + fe3 [extracellular space] → H+ [cytosol] + ADP [cytosol] + Phosphate [cytosol] + fe3 [cytosol]. ATP phosphohydrolase (ferric-ion-transporting) (EC 3.6.3.30, 7.2.2.e), encoded by gnl_Prokka_MAG1_2_1651573_1653978 or gnl_Prokka_MAG1_2_1016564_1014132 or gnl_Prokka_MAG1_2_1081804_1080737 or gnl_Prokka_MAG1_2_671776_672816 or gnl_Prokka_MAG1_2_2340872_2339139 or gnl_Prokka_MAG1_2_692695_694221. MetaNetX MNXR99525.

Subsystem: arsenate detoxification I